Pathway: Homologous recombination - Mesorhizobium sp. AR10
KEGG pathway mesu03440
Organism: Mesorhizobium sp. AR10 (Prokaryotes > Bacteria > Alphaproteobacteria > Mesorhizobium)
Projected from a reference pathway through KEGG orthologs, so not all of it need apply to this organism.
Only part of this genome's gene assignments is listed here.
Class: Genetic Information Processing > Replication and repair

Genes:
- pnp (LHFGNBLO_000287): polyribonucleotide nucleotidyltransferase [K00962; EC 2.7.7.8]
- ruvC (LHFGNBLO_001458): crossover junction endodeoxyribonuclease RuvC [K01159; EC 3.1.21.10]
- dnaG (LHFGNBLO_002689): DNA primase [K02316; EC 2.7.7.101]
- polA (LHFGNBLO_001933): DNA polymerase I [K02335; EC 2.7.7.7]
- dnaE (LHFGNBLO_003660): DNA polymerase III subunit alpha [K02337; EC 2.7.7.7]
- dnaN (LHFGNBLO_000273): DNA polymerase III subunit beta [K02338; EC 2.7.7.7]
- holA (LHFGNBLO_001046): DNA polymerase III subunit delta [K02340; EC 2.7.7.7]
- LHFGNBLO_000032: DNA polymerase III subunit epsilon [K02342; EC 2.7.7.7]
- ssb (LHFGNBLO_004132): single-strand DNA-binding protein [K03111]
- ruvB (LHFGNBLO_001460): holliday junction DNA helicase RuvB [K03551; EC 5.6.2.4]
- recA (LHFGNBLO_004251): recombination protein RecA [K03553]
- recO (LHFGNBLO_005203): DNA repair protein RecO (recombination protein O) [K03584]
- recF (LHFGNBLO_000274): DNA replication and repair protein RecF [K03629]
- recN (LHFGNBLO_003144): DNA repair protein RecN (Recombination protein N) [K03631]
- LHFGNBLO_000006: RecQ family ATP-dependent DNA helicase [K03654; EC 5.6.2.4]
- recG (LHFGNBLO_003685): ATP-dependent DNA helicase RecG [K03655; EC 5.6.2.4]
- recJ (LHFGNBLO_003612): single-stranded-DNA-specific exonuclease [K07462; EC 3.1.-.-]
- addA (LHFGNBLO_000813): ATP-dependent helicase/nuclease subunit A [K16898; EC 5.6.2.4, 3.1.-.-]
- addB (LHFGNBLO_000812): ATP-dependent helicase/nuclease subunit B [K16899; EC 5.6.2.4, 3.1.-.-]
